One subsystem of AGORA 1.03 Prevotella corporis DSM 18810, a genome-scale metabolic model of Prevotella corporis DSM 18810: 95 reactions and 23 genes.

reaction | equation | compartment | EC | gene rule | PMID
meso-2,6-Diaminoheptanedioate transport via proton symport, reversible | meso-2,6-Diaminoheptanedioate [extracellular space] + proton [extracellular space] ⇌ meso-2,6-Diaminoheptanedioate [cytosol] + proton [cytosol] | several | - | - | -
2-Demethylmenaquinone 8 uptake via ABC transporter | 2-Demethylmenaquinone 8 [extracellular space] + ATP [cytosol] + Water [cytosol] → 2-Demethylmenaquinone 8 [cytosol] + ADP [cytosol] + proton [cytosol] + hydrogenphosphate [cytosol] | several | - | - | -
4-aminobenzoic acid transport via proton symport | 4-Aminobenzoate [extracellular space] + proton [extracellular space] → 4-Aminobenzoate [cytosol] + proton [cytosol] | several | - | - | -
4-Hydroxybenzoate transport via proton symport | 4-hydroxybenzoate [extracellular space] + proton [extracellular space] ⇌ 4-hydroxybenzoate [cytosol] + proton [cytosol] | several | - | - | -
Acetaldehyde Reversible Transport | acetaldehyde [extracellular space] ⇌ acetaldehyde [cytosol] | several | - | - | -
Acetate Reversible Transport via Proton Symport | acetate [extracellular space] + proton [extracellular space] ⇌ acetate [cytosol] + proton [cytosol] | several | - | - | -
adenine transport in via proton symport, reversible | Adenine [extracellular space] + proton [extracellular space] ⇌ Adenine [cytosol] + proton [cytosol] | several | - | - | -
Adenosine Transport Cnt3 | Adenosine [extracellular space] + proton [extracellular space] ⇌ Adenosine [cytosol] + proton [cytosol] | several | - | g.207237.CDS.2100 | -
Adenosylcobalamin transport via ABC system | Adenosylcobalamin [extracellular space] + ATP [cytosol] + Water [cytosol] → Adenosylcobalamin [cytosol] + ADP [cytosol] + proton [cytosol] + hydrogenphosphate [cytosol] | several | - | g.207237.CDS.1286 and unknown gene and g.207237.CDS.1896 | -
L-Alanine Reversible Transport via Proton Symport | L-alanine [extracellular space] + proton [extracellular space] ⇌ L-alanine [cytosol] + proton [cytosol] | several | - | - | -
AMP transport in via proton symport, irreversible | AMP [extracellular space] + proton [extracellular space] → AMP [cytosol] + proton [cytosol] | several | - | - | -
L arginine transport in via proton symport | L-argininium(1+) [extracellular space] + proton [extracellular space] → L-argininium(1+) [cytosol] + proton [cytosol] | several | - | unknown gene | -
L-asparagine reversible transport via proton symport | L-asparagine [extracellular space] + proton [extracellular space] ⇌ L-asparagine [cytosol] + proton [cytosol] | several | - | - | -
L-aspartate reversible transport via proton symport | L-aspartate(1-) [extracellular space] + proton [extracellular space] ⇌ L-aspartate(1-) [cytosol] + proton [cytosol] | several | - | - | -
Calcium transport via proton antiport, irreversible | calcium(2+) [extracellular space] + proton [cytosol] → calcium(2+) [cytosol] + proton [extracellular space] | several | - | unknown gene | -
Cob(1)alamin transport via ABC system | ATP [cytosol] + Cob(I)alamin [extracellular space] + Water [cytosol] → ADP [cytosol] + Cob(I)alamin [cytosol] + proton [cytosol] + hydrogenphosphate [cytosol] | several | 3.6.3.33 | unknown gene and g.207237.CDS.1286 and unknown gene and g.207237.CDS.1896 | -
Cob(II)alamin transport via ABC system | ATP [cytosol] + Cob(II)alamin [extracellular space] + Water [cytosol] → ADP [cytosol] + Cob(II)alamin [cytosol] + proton [cytosol] + hydrogenphosphate [cytosol] | several | - | g.207237.CDS.1286 and unknown gene and g.207237.CDS.1896 | -
cadmium transport out via ABC system | ATP [cytosol] + Cadmium [cytosol] + Water [cytosol] → ADP [cytosol] + Cadmium [extracellular space] + proton [cytosol] + hydrogenphosphate [cytosol] | several | 3.6.3.3, 3.6.3.46 | g.207237.CDS.2130 or g.207237.CDS.99 or g.207237.CDS.2264 | -
cadmium transport out via antiport, reversible | Cadmium [cytosol] + proton [extracellular space] + potassium [extracellular space] ⇌ Cadmium [extracellular space] + proton [cytosol] + potassium [cytosol] | several | - | g.207237.CDS.1799 or g.207237.CDS.2284 | -
potassium proton antiporter | proton [extracellular space] + potassium [cytosol] ⇌ proton [cytosol] + potassium [extracellular space] | several | - | g.207237.CDS.855 or g.207237.CDS.829 | -
Zinc transport out via antiport | proton [extracellular space] + potassium [extracellular space] + Zinc [cytosol] ⇌ proton [cytosol] + potassium [cytosol] + Zinc [extracellular space] | several | - | g.207237.CDS.2284 or g.207237.CDS.1799 | -
Cys-Gly Transport in via Proton Symport | L-cysteinylglycine [extracellular space] + 2 proton [extracellular space] → L-cysteinylglycine [cytosol] + 2 proton [cytosol] | several | - | - | -
CO2 Transporter via Diffusion | carbon dioxide [extracellular space] ⇌ carbon dioxide [cytosol] | several | - | unknown gene | -
chromate transport out via proton antiport | chromate [cytosol] + proton [extracellular space] ⇌ chromate [extracellular space] + proton [cytosol] | several | - | g.207237.CDS.1520 or g.207237.CDS.1206 | -
cytosine transport in via proton symport | cytosine [extracellular space] + proton [extracellular space] → cytosine [cytosol] + proton [cytosol] | several | - | - | -
Cytidine Transport in via Proton Symport, Reversible | Cytidine [extracellular space] + proton [extracellular space] ⇌ Cytidine [cytosol] + proton [cytosol] | several | - | g.207237.CDS.2100 | -
Cobalt transport via ABC system | ATP [cytosol] + Co2+ [extracellular space] + Water [cytosol] → ADP [cytosol] + Co2+ [cytosol] + proton [cytosol] + hydrogenphosphate [cytosol] | several | - | - | -
deoxyadenosine transport in via proton symport reversible | 2-deoxyadenosine [extracellular space] + proton [extracellular space] ⇌ 2-deoxyadenosine [cytosol] + proton [cytosol] | several | - | unknown gene and g.207237.CDS.2100 | -
deoxycytidine transport in via proton symport reversible | Deoxycytidine [extracellular space] + proton [extracellular space] ⇌ Deoxycytidine [cytosol] + proton [cytosol] | several | - | g.207237.CDS.2100 | -
deoxyguanosine transport in via proton symport | Deoxyguanosine [extracellular space] + proton [extracellular space] → Deoxyguanosine [cytosol] + proton [cytosol] | several | - | g.207237.CDS.2100 | -
deoxyinosine transport in via proton symport | Deoxyinosine [extracellular space] + proton [extracellular space] → Deoxyinosine [cytosol] + proton [cytosol] | several | - | g.207237.CDS.2100 | -
deoxyuridine transport in via proton symport | Deoxyuridine [extracellular space] + proton [extracellular space] → Deoxyuridine [cytosol] + proton [cytosol] | several | - | g.207237.CDS.2100 | -
iron (II) transport via ABC system | ATP [cytosol] + Fe2+ [extracellular space] + Water [cytosol] → ADP [cytosol] + Fe2+ [cytosol] + proton [cytosol] + hydrogenphosphate [cytosol] | several | - | g.207237.CDS.1735 | -
iron (III) transport via ABC system | ATP [cytosol] + Fe3+ [extracellular space] + Water [cytosol] → ADP [cytosol] + Fe3+ [cytosol] + proton [cytosol] + hydrogenphosphate [cytosol] | several | 3.6.3.30 | unknown gene | -
formate transport in via proton symport | Formate [extracellular space] + proton [extracellular space] ⇌ Formate [cytosol] + proton [cytosol] | several | - | - | -
Glycoaldehydye reversible transport | glycolaldehyde [extracellular space] ⇌ glycolaldehyde [cytosol] | several | - | - | -
D-glucose transport via ABC system | ATP [cytosol] + D-glucose [extracellular space] + Water [cytosol] → ADP [cytosol] + D-glucose [cytosol] + proton [cytosol] + hydrogenphosphate [cytosol] | several | 3.6.3.17 | - | -
L-glutamine reversible transport via proton symport | L-glutamine [extracellular space] + proton [extracellular space] ⇌ L-glutamine [cytosol] + proton [cytosol] | several | - | - | -
Guanosine Transport in via Proton Symport Reversible | Guanosine [extracellular space] + proton [extracellular space] ⇌ Guanosine [cytosol] + proton [cytosol] | several | - | g.207237.CDS.2100 | -
oxidized glutathione irreversible uniport | Oxidized glutathione [extracellular space] → Oxidized glutathione [cytosol] | several | - | unknown gene | -
Transport of Guanine | Guanine [extracellular space] ⇌ Guanine [cytosol] | several | - | - | -
guanine transport in via proton symport | Guanine [extracellular space] + proton [extracellular space] → Guanine [cytosol] + proton [cytosol] | several | - | - | -
H2O Transport via Diffusion | Water [extracellular space] ⇌ Water [cytosol] | several | - | unknown gene | -
Heme transport via ABC system | ATP [cytosol] + Water [cytosol] + Protoheme [extracellular space] → ADP [cytosol] + proton [cytosol] + Protoheme [cytosol] + hydrogenphosphate [cytosol] | several | 3.6.3.41 | unknown gene | -
Mercury (Hg+2) ABC transporter | ATP [cytosol] + Water [cytosol] + Hg2+ [cytosol] → ADP [cytosol] + proton [cytosol] + Hg2+ [extracellular space] + hydrogenphosphate [cytosol] | several | - | g.207237.CDS.2130 or g.207237.CDS.99 or g.207237.CDS.2264 | -
L-histidine transport via ABC system | ATP [cytosol] + Water [cytosol] + L-histidine [extracellular space] → ADP [cytosol] + proton [cytosol] + L-histidine [cytosol] + hydrogenphosphate [cytosol] | several | 3.6.3.21 | unknown gene | -
Hypoxanthine transport irreversible | Hypoxanthine [extracellular space] → Hypoxanthine [cytosol] | several | - | g.207237.CDS.1594 | -
L-isoleucine reversible transport via proton symport | proton [extracellular space] + L-isoleucine [extracellular space] ⇌ proton [cytosol] + L-isoleucine [cytosol] | several | - | unknown gene | -
Inosine Transport in via Proton Symport, Reversible | proton [extracellular space] + Inosine [extracellular space] ⇌ proton [cytosol] + Inosine [cytosol] | several | - | g.207237.CDS.2100 | -
Isobutyrate transport via proton symport | proton [extracellular space] + Isobutyrate, 2-Methylpropanoate [extracellular space] ⇌ proton [cytosol] + Isobutyrate, 2-Methylpropanoate [cytosol] | several | - | - | -
Isocaproate transport via proton symport | proton [extracellular space] + Isocaproate [extracellular space] ⇌ proton [cytosol] + Isocaproate [cytosol] | several | - | - | -
Isovalerate transport via proton symport | proton [extracellular space] + Isovalerate, 3-Methylbutanoate [extracellular space] ⇌ proton [cytosol] + Isovalerate, 3-Methylbutanoate [cytosol] | several | - | - | -
L-leucine reversible transport via proton symport | proton [extracellular space] + L-leucine [extracellular space] ⇌ proton [cytosol] + L-leucine [cytosol] | several | - | - | -
L-lysine transport out via proton antiport reversible | proton [extracellular space] + L-lysinium(1+) [cytosol] ⇌ proton [cytosol] + L-lysinium(1+) [extracellular space] | several | - | g.207237.CDS.1115 | -
maltose transport via ABC system | ATP [cytosol] + Water [cytosol] + Maltose [extracellular space] → ADP [cytosol] + proton [cytosol] + Maltose [cytosol] + hydrogenphosphate [cytosol] | several | 3.6.3.19 | - | -
mannose transport via ABC transporter | ATP [cytosol] + Water [cytosol] + D-Mannose [extracellular space] → ADP [cytosol] + proton [cytosol] + D-Mannose [cytosol] + hydrogenphosphate [cytosol] | several | - | - | -
L-methionine-S-oxide reductase, reversible | L-Methionine Sulfoxide + Reduced thioredoxin ⇌ Water + L-methionine + Oxidized thioredoxin | cytosol | - | g.207237.CDS.591 | -
L-methionine reversible transport via proton symport | proton [extracellular space] + L-methionine [extracellular space] ⇌ proton [cytosol] + L-methionine [cytosol] | several | - | - | -
magnesium transport via ABC system | ATP [cytosol] + Water [cytosol] + magnesium [extracellular space] → ADP [cytosol] + proton [cytosol] + magnesium [cytosol] + hydrogenphosphate [cytosol] | several | 3.6.3.2 | unknown gene | -
Menaquinone Secretion/ Uptake (Menaquinone 8) | Menaquinone 8 [cytosol] ⇌ Menaquinone 8 [extracellular space] | several | - | - | -
manganese transport in via proton symport | proton [extracellular space] + Mn2+ [extracellular space] → proton [cytosol] + Mn2+ [cytosol] | several | - | unknown gene | -
Nicotinic acid transport by proton symport reversible | proton [cytosol] + Nicotinate [cytosol] ⇌ proton [extracellular space] + Nicotinate [extracellular space] | several | - | - | -
Sodium Proton Antiporter (H:Na Is 1:1) | proton [extracellular space] + Sodium [cytosol] ⇌ proton [cytosol] + Sodium [extracellular space] | several | - | g.207237.CDS.637 or (g.207237.CDS.637 and unknown gene) | -
Transport of Ammonium ion | Ammonium [extracellular space] ⇌ Ammonium [cytosol] | several | - | - | -
O2 Transport (Diffusion) | O2 [extracellular space] ⇌ O2 [cytosol] | several | - | unknown gene | -
Fatty Acid Transport via Diffusion | octadecenoate (n-C18:1) [extracellular space] ⇌ octadecenoate (n-C18:1) [cytosol] | several | - | - | -
orntithine reversible transport in via proton symport | proton [extracellular space] + Ornithine [extracellular space] ⇌ proton [cytosol] + Ornithine [cytosol] | several | - | - | -
Lead (Pb+2) ABC transporter | ATP [cytosol] + Water [cytosol] + Lead [cytosol] → ADP [cytosol] + proton [cytosol] + Lead [extracellular space] + hydrogenphosphate [cytosol] | several | - | g.207237.CDS.99 or g.207237.CDS.2130 or g.207237.CDS.2264 | -
L-phenylalanine reversible transport via proton symport | proton [extracellular space] + L-phenylalanine [extracellular space] ⇌ proton [cytosol] + L-phenylalanine [cytosol] | several | - | unknown gene | -
phosphate transport via ABC system | ATP [cytosol] + Water [cytosol] + hydrogenphosphate [extracellular space] → ADP [cytosol] + proton [cytosol] + 2 hydrogenphosphate [cytosol] | several | 3.6.3.27 | - | -
Transport of Orthophosphate | proton [extracellular space] + hydrogenphosphate [extracellular space] ⇌ proton [cytosol] + hydrogenphosphate [cytosol] | several | - | g.207237.CDS.147 | -
PIt7ir | 3 Sodium [extracellular space] + hydrogenphosphate [extracellular space] → 3 Sodium [cytosol] + hydrogenphosphate [cytosol] | several | - | g.207237.CDS.931 | -
Pantothenate transport via ECF transporter | ATP [cytosol] + Water [cytosol] + (R)-Pantothenate [extracellular space] → ADP [cytosol] + proton [cytosol] + hydrogenphosphate [cytosol] + (R)-Pantothenate [cytosol] | several | - | - | -
propionate transporter, irreversible | propionate [cytosol] → propionate [extracellular space] | several | - | - | -
Diphosphate export via proton symport | proton [cytosol] + Diphosphate [cytosol] → proton [extracellular space] + Diphosphate [extracellular space] | several | - | g.207237.CDS.147 | -
L-Proline Reversible Transport via Proton Symport | proton [extracellular space] + L-proline [extracellular space] ⇌ proton [cytosol] + L-proline [cytosol] | several | - | - | -
Ubiquinone-8 uptake via ABC transporter | ATP [cytosol] + Water [cytosol] + Ubiquinone-8 [extracellular space] → ADP [cytosol] + proton [cytosol] + hydrogenphosphate [cytosol] + Ubiquinone-8 [cytosol] | several | - | - | -
L-serine reversible transport via proton symport | proton [extracellular space] + L-serine [extracellular space] ⇌ proton [cytosol] + L-serine [cytosol] | several | - | - | -
Siroheme transport via ABC system | ATP [cytosol] + Water [cytosol] + Siroheme [extracellular space] → ADP [cytosol] + proton [cytosol] + hydrogenphosphate [cytosol] + Siroheme [cytosol] | several | - | - | -
sulfate transport in via proton symport | proton [extracellular space] + sulfate [extracellular space] ⇌ proton [cytosol] + sulfate [cytosol] | several | - | unknown gene | -
spermidine transport via ABC system | ATP [cytosol] + Water [cytosol] + Spermidine [extracellular space] → ADP [cytosol] + proton [cytosol] + hydrogenphosphate [cytosol] + Spermidine [cytosol] | several | 3.6.3.31 | unknown gene | -
succinate transport via proton symport | proton [extracellular space] + Succinate [extracellular space] ⇌ proton [cytosol] + Succinate [cytosol] | several | - | - | -
Thymidine Transport in via Proton Symport Reversible | proton [extracellular space] + Thymidine [extracellular space] ⇌ proton [cytosol] + Thymidine [cytosol] | several | - | g.207237.CDS.2100 | -
Thiamine Transport in via Proton Antiport | proton [cytosol] + Thiamin [extracellular space] ⇌ proton [extracellular space] + Thiamin [cytosol] | several | - | unknown gene | -
L-threonine reversible transport via proton symport | proton [extracellular space] + L-threonine [extracellular space] ⇌ proton [cytosol] + L-threonine [cytosol] | several | - | - | -
L-tryptophan reversible transport via proton symport | proton [extracellular space] + L-tryptophan [extracellular space] ⇌ proton [cytosol] + L-tryptophan [cytosol] | several | - | unknown gene | -
L-tyrosine reversible transport via proton symport | proton [extracellular space] + L-tyrosine [extracellular space] ⇌ proton [cytosol] + L-tyrosine [cytosol] | several | - | unknown gene | -
uracil transport in via proton symport | proton [extracellular space] + uracil [extracellular space] → proton [cytosol] + uracil [cytosol] | several | - | g.207237.CDS.1188 | -
Urea Transport via Facilitate Diffusion | Urea [extracellular space] ⇌ Urea [cytosol] | several | - | g.207237.CDS.2029 | -
Uridine Transport in via Proton Symport Reversible | proton [extracellular space] + Uridine [extracellular space] ⇌ proton [cytosol] + Uridine [cytosol] | several | - | g.207237.CDS.2100 | -
L-valine reversible transport via proton symport | proton [extracellular space] + L-valine [extracellular space] ⇌ proton [cytosol] + L-valine [cytosol] | several | - | unknown gene | -
xanthine transport in via proton symport | proton [extracellular space] + Xanthine [extracellular space] → proton [cytosol] + Xanthine [cytosol] | several | - | g.207237.CDS.42 | -
Major Facilitator(MFS) TCDB:2.A.1.14.6 | Chloride [extracellular space] ⇌ Chloride [cytosol] | several | - | g.207237.CDS.1618 | -
Copper transport via ABC system | ATP [cytosol] + Cu2+ [extracellular space] + Water [cytosol] → ADP [cytosol] + Cu2+ [cytosol] + proton [cytosol] + hydrogenphosphate [cytosol] | several | 3.6.3.4 | g.207237.CDS.2264 or g.207237.CDS.2130 or g.207237.CDS.99 | -
Copper export via ATPase | ATP [cytosol] + Cu2+ [cytosol] + Water [cytosol] → ADP [cytosol] + Cu2+ [extracellular space] + proton [cytosol] + hydrogenphosphate [cytosol] | several | 3.6.3, 3.6.3.4 | g.207237.CDS.2130 or g.207237.CDS.99 or g.207237.CDS.2264 | -

Genes: g.207237.CDS.2100, g.207237.CDS.1286, g.207237.CDS.1896, g.207237.CDS.2130, g.207237.CDS.99, g.207237.CDS.2264, g.207237.CDS.1799, g.207237.CDS.2284, g.207237.CDS.1520, g.207237.CDS.1206, g.207237.CDS.1735, g.207237.CDS.1594, g.207237.CDS.855, g.207237.CDS.829, g.207237.CDS.1115, g.207237.CDS.591, g.207237.CDS.637, g.207237.CDS.147, g.207237.CDS.931, g.207237.CDS.1188, g.207237.CDS.2029, g.207237.CDS.42, g.207237.CDS.1618

Subsystem: Transport, extracellular